Micrococcus_SEED_model (itsamit/GCM), a genome-scale metabolic model of Micrococcus luteus: subsystems with one or two reactions
The model file names no subsystems; reactions are grouped by the subsystem or pathway that their identifiers have in BiGG, VMH, KEGG or MetaCyc, so a group may be only a fragment of its pathway.

C5-Branched dibasic acid metabolism
- H+ + Succinyl-CoA + Itaconate <=> Succinate + Itaconyl-CoA in the cytosol_0. Succinyl-CoA:citramalate CoA-transferase (EC 2.8.3.20, 2.8.3.7), encoded by fig|6666666.1000594.peg.1129.
- H+ + Succinyl-CoA + S-Citramalate <=> Succinate + L-Citramalyl-CoA in the cytosol_0. Succinyl-CoA:citramalate CoA-transferase (EC 2.8.3.7), encoded by fig|6666666.1000594.peg.1129.

Limonene and pinene degradation
- H2O + NAD + trans-2-Methyl-5-isopropylhexa-2,5-dienal <=> NADH + 2 H+ + trans-2-Methyl-5-isopropylhexa-2,5-dienoic acid in the cytosol_0. trans-2-Methyl-5-isopropylhexa-2,5-dienal dehydrogenase (EC 1.2.1.-), encoded by fig|6666666.1000594.peg.1523.
- H2O + NAD + cis-2-Methyl-5-isopropylhexa-2,5-dienal <=> NADH + 2 H+ + cis-2-Methyl-5-isopropylhexa-2,5-dienoic acid in the cytosol_0. cis-2-Methyl-5-isopropylhexa-2,5-dienal dehydrogenase (EC 1.2.1.-), encoded by fig|6666666.1000594.peg.1523.

superpathway of purines degradation in plants
- H2O + H+ + Guanosine <=> NH3 + Xanthosine in the cytosol_0. Guanosine aminohydrolase (EC 3.5.4.15), encoded by fig|6666666.1000594.peg.2209.

(aminomethyl)phosphonate degradation
- H2O + PPi => 2 Phosphate + H+ in the cytosol_0. diphosphate phosphohydrolase (EC 3.6.1.1), encoded by fig|6666666.1000594.peg.752.

kievitone detoxification
- Kievitone hydrate <=> H2O + Kievitone in the cytosol_0. Kievitone-hydrate hydro-lyase (EC 4.2.1.95), encoded by fig|6666666.1000594.peg.1978.

Phosphonate and phosphinate metabolism
- CTP + Ciliatine <=> PPi + H+ + CMPciliatine in the cytosol_0. CTP:ethanolamine-phosphate cytidylyltransferase (EC 2.7.7.14), encoded by fig|6666666.1000594.peg.2281.

pyruvate fermentation to opines
- H2O + NAD + beta-Alanopine <=> NADH + Pyruvate + H+ + beta-Alanine in the cytosol_0. N D 1 carboxyethyl beta alanine NAD plus oxidoreductase beta alanine forming (EC 1.5.1.26), encoded by fig|6666666.1000594.peg.1525.

Flavonoid biosynthesis
- NADPH + 4 H+ + 3 Malonyl-CoA + 4-Coumaroyl-CoA <=> H2O + NADP + 4 CoA + 3 CO2 + Isoliquiritigenin in the cytosol_0. malonyl-CoA:4-coumaroyl-CoA malonyltransferase (cyclizing, reducing) (EC 1.3.1.-, 2.3.1.170, 2.3.1.74), encoded by fig|6666666.1000594.peg.1252.

Steroid biosynthesis
- S-Adenosyl-L-methionine + Cycloartenol <=> S-Adenosyl-homocysteine + H+ + 24-Methylenecycloartanol in the cytosol_0. rxn07312 (EC 2.1.1.41), encoded by fig|6666666.1000594.peg.1526.
- S-Adenosyl-L-methionine + Zymosterol <=> S-Adenosyl-homocysteine + H+ + Fecosterol in the cytosol_0. S-Adenosyl-L-methionine:zymosterol C-methyltransferase (EC 2.1.1.41), encoded by fig|6666666.1000594.peg.1526.

fructan biosynthesis
- 2 Sucrose <=> D-Glucose + 1F-beta-D-Fructosylsucrose in the cytosol_0. sucrose sucrose 1 beta D fructosyltransferase (EC 2.4.1.99), encoded by fig|6666666.1000594.peg.2457 or fig|6666666.1000594.peg.38 or fig|6666666.1000594.peg.2458.

glycerol degradation I
- Glycerol [cytosol_0] <=> Glycerol [extracellular_0]. glycerol transport in/out via diffusion reversible, encoded by fig|6666666.1000594.peg.878.

citrate lyase activation
- ATP + Dephospho-CoA <=> Adenine + 2'-(5''-triphosphoribosyl)-3'-dephospho-CoA in the cytosol_0. ATP 3 dephospho CoA 5 triphosphoribosyltransferase (EC 2.4.2.52, 2.7.8.25), encoded by fig|6666666.1000594.peg.539.

Clavulanic acid biosynthesis
- L-Arginine + Glyceraldehyde3-phosphate <=> Phosphate + H+ + L-N2-(2-Carboxyethyl)arginine in the cytosol_0. rxn03762 (EC 2.5.1.66), encoded by fig|6666666.1000594.peg.2418.

Carbon fixation in photosynthetic organisms
- Sedoheptulose <=> Glycerone-phosphate + D-Erythrose4-phosphate in the cytosol_0. Sedoheptulose 1,7-bisphosphate D-glyceraldehyde-3-phosphate-lyase (EC 4.1.2.-, 4.1.2.13), encoded by fig|6666666.1000594.peg.664 or fig|6666666.1000594.peg.1429.
- D-fructose-6-phosphate + Glyceraldehyde3-phosphate <=> D-Xylulose5-phosphate + D-Erythrose4-phosphate in the cytosol_0. D Fructose 6 phosphate D glyceraldehyde 3 phosphate glycolaldehyde transferase (EC 2.2.1.1), encoded by fig|6666666.1000594.peg.2144 or fig|6666666.1000594.peg.99.

acetyl-CoA fermentation to butanoate II
- NADP + 3-Hydroxybutanoyl-CoA <=> NADPH + 2 H+ + Acetoacetyl-CoA in the cytosol_0. (S)-3-Hydroxybutanoyl-CoA:NADP+ oxidoreductase (EC 1.1.1.157, 1.1.1.36), encoded by fig|6666666.1000594.peg.1243 or fig|6666666.1000594.peg.1250.

1,3-propanediol biosynthesis (engineered)
- D-Glucose [extracellular_0] + H+ [extracellular_0] <=> D-Glucose [cytosol_0] + H+ [cytosol_0]. D-glucose transport in via proton symport, encoded by fig|6666666.1000594.peg.1705.

Ether lipid metabolism
- CMP + 2 H+ + Plasmenylethanolamine <=> CDPethanolamine + 1-Alkenyl-2-acylglycerol in the cytosol_0. rxn07261 (EC 2.7.8.1), encoded by fig|6666666.1000594.peg.1917.
- CDPethanolamine + 1-Alkyl-2-acylglycerol <=> CMP + 2 H+ + 1-Alkyl-2-acylglycerophosphoethanolamine in the cytosol_0. CDPethanolamine 1 alkyl 2 acylglycerol ethanolaminephosphotransferase (EC 2.7.8.1), encoded by fig|6666666.1000594.peg.1917.

Lipoic acid metabolism
- ATP + Lipoate <=> PPi + Lipoyl-AMP in the cytosol_0. ATP:lipoate adenylyltransferase (EC 2.7.7.63), encoded by fig|6666666.1000594.peg.2241 or fig|6666666.1000594.peg.2123.

succinoglycan biosynthesis
- UDP-galactose + Undecaprenylphosphate <=> UMP + alpha-D-Galactosyl-diphosphoundecaprenol in the cytosol_0. UDP galactose:undecaprenyl-phosphate galactose phosphotransferase (EC 2.7.8.6), encoded by fig|6666666.1000594.peg.333.

Indole alkaloid biosynthesis
- S-Adenosyl-L-methionine + 16-Methoxy-2,3-dihydro-3-hydroxytabersonine <=> S-Adenosyl-homocysteine + H+ + Deacetoxyvindoline in the cytosol_0. S Adenosyl L methionine 16 methoxy 2 3 dihydro 3 hydroxytabersonine N methyltransferase (EC 2.1.1.99), encoded by fig|6666666.1000594.peg.1936.

D-Arginine and D-ornithine metabolism
- Ornithine <=> D-Ornithine in the cytosol_0. ornithine racemase (EC 5.1.1.10, 5.1.1.12, 5.1.1.9), encoded by fig|6666666.1000594.peg.1985.
- L-Arginine <=> D-Arginine in the cytosol_0. arginine racemase (EC 5.1.1.9), encoded by fig|6666666.1000594.peg.1985.

superpathway of chorismate metabolism
- H2O + GTP => Formate + H+ + 7,8-Dihydroneopterin in the cytosol_0. GTP 7,8-8,9-dihydrolase (EC 3.5.4.16), encoded by fig|6666666.1000594.peg.745.
- 1-4-Dihydroxy-2-naphthoate + Farnesylfarnesylgeraniol => CO2 + 2-Demethylmenaquinol + PPi in the cytosol_0. 1,4-dihydroxy-2-naphthoate octaprenyltransferase (EC 2.5.1.74), encoded by unknown gene.

TCA cycle VII (acetate-producers)
- L-Malate + Ubiquinone-8 => Oxaloacetate + Ubiquinol-8 in the cytosol_0. FAD dependent malate dehydrogenase (EC 1.1.5.4, 1.1.99.16), encoded by fig|6666666.1000594.peg.20 or fig|6666666.1000594.peg.2447 or fig|6666666.1000594.peg.19.

Xylene degradation
- O2 + 4-Methylcatechol <=> H+ + 2-Hydroxy-5-methyl-cis,cis-muconic in the cytosol_0. 4-Methylcatechol:oxygen 2,3-oxidoreductase(decyclizing) (EC 1.13.11.2), encoded by fig|6666666.1000594.peg.1274.
- O2 + 3-Methylcatechol <=> H+ + 2-Hydroxy-6-oxo-hept-2,4-dienoate in the cytosol_0. 3-Methylcatechol:oxygen 2,3-oxidoreductase(decyclizing) (EC 1.13.11.2), encoded by fig|6666666.1000594.peg.1274.

Chlorocyclohexane and chlorobenzene degradation
- O2 + 4-Chlorocatechol <=> H+ + 5-Chloro-2-hydroxymuconic semialdehyde in the cytosol_0. rxn03706 (EC 1.13.11.2), encoded by fig|6666666.1000594.peg.1274.

Styrene degradation
- O2 + 3-Vinylcatechol <=> H+ + 2-Hydroxy-6-oxoocta-2,4,7-trienoate in the cytosol_0. rxn03704 (EC 1.13.11.2), encoded by fig|6666666.1000594.peg.1274.

sophoraflavanone G biosynthesis
- DMAPP + Leachianone G <=> PPi + H+ + Sophoraflavanone G in the cytosol_0. dimethylallyl-diphosphate:leachianone-G 2''-dimethylallyltransferase (EC 2.5.1.71), encoded by fig|6666666.1000594.peg.145.
- DMAPP + Naringenin <=> PPi + H+ + Flavaprenin in the cytosol_0. dimethylallyl-diphosphate:naringenin 8-dimethylallyltransferase (EC 2.5.1.70), encoded by fig|6666666.1000594.peg.1480.

heterolactic fermentation
- NAD + 6-Phospho-D-gluconate <=> NADH + CO2 + D-Ribulose5-phosphate in the cytosol_0. rxn11040 (EC 1.1.1.343, 1.1.1.44), encoded by fig|6666666.1000594.peg.2352.

superpathway of phospholipid biosynthesis II (plants)
- CTP + N-Methylethanolamine phosphate <=> PPi + CDP-N-methylethanolamine in the cytosol_0. CTP:N-methylethanolamine-phosphate cytidylyltransferase (EC 2.7.7.57), encoded by fig|6666666.1000594.peg.495.

ATP biosynthesis
- ADP [cytosol_0] + Phosphate [cytosol_0] + 4 H+ [extracellular_0] <=> H2O [cytosol_0] + ATP [cytosol_0] + 3 H+ [cytosol_0]. F1 ATPase (EC 3.6.3.14, 7.1.2.2), encoded by unknown genes and (fig|6666666.1000594.peg.61 or fig|6666666.1000594.peg.2483) and fig|6666666.1000594.peg.2472 and (fig|6666666.1000594.peg.2473 or fig|6666666.1000594.peg.52) and (fig|6666666.1000594.peg.56 or fig|6666666.1000594.peg.2476 or fig|6666666.1000594.peg.55 or fig|6666666.1000594.peg.2477) and (fig|6666666.1000594.peg.2478 or fig|6666666.1000594.peg.2479 or fig|6666666.1000594.peg.57) and unknown gene and (fig|6666666.1000594.peg.54 or fig|6666666.1000594.peg.53 or fig|6666666.1000594.peg.2474 or fig|6666666.1000594.peg.2475).

adenosylcobalamin biosynthesis II (aerobic)
- S-Adenosyl-L-methionine + UroporphyrinogenIII <=> S-Adenosyl-homocysteine + H+ + Precorrin 1 in the cytosol_0. S-adenosyl-L-methionine:uroporphyrinogen-III C-methyltransferase (EC 2.1.1.107), encoded by fig|6666666.1000594.peg.2297.
- S-Adenosyl-L-methionine + Precorrin 1 <=> S-Adenosyl-homocysteine + Precorrin in the cytosol_0. S-adenosyl-L-methionine:precorrin-1 C-methyltransferase (EC 2.1.1.107), encoded by fig|6666666.1000594.peg.2297.

D-Alanine metabolism
- L-Alanine <=> D-Alanine in the cytosol_0. alanine racemase (EC 5.1.1.1), encoded by fig|6666666.1000594.peg.1601.
- 2 D-Alanine + ATP => Ala-Ala + H+ + ADP + Phosphate in the cytosol_0. D-AlanineD-Alanine ligase (ADP-forming) (EC 6.3.2.4), encoded by unknown gene.

aerobic respiration I (cytochrome c)
- NADH + H+ + Ubiquinone-8 => NAD + Ubiquinol-8 in the cytosol_0. dihydronicotinamide adenine dinucleotide coenzyme Q reductase (EC 1.6.5.2, 1.6.5.3, 1.6.5.9), encoded by fig|6666666.1000594.peg.374.
- Succinate + Ubiquinone-8 <=> Fumarate + Ubiquinol-8 in the cytosol_0. fumarate reductase complex ie FRD involved in anaerobic respiration repressed in aerobic respiration (EC 1.3.5.1, 1.3.99.1), encoded by fig|6666666.1000594.peg.392 or (fig|6666666.1000594.peg.390 and fig|6666666.1000594.peg.391 and unknown genes or (fig|6666666.1000594.peg.393 and fig|6666666.1000594.peg.392).

4-hydroxyphenylacetate degradation
- H+ + 5-Carboxy-2-oxohept-3-enedioate <=> CO2 + 2-Oxohept-3-enedioate in the cytosol_0. 5-Oxopent-3-ene-1,2,5-tricarboxylate carboxy-lyase (EC 4.1.1.68), encoded by fig|6666666.1000594.peg.99.

Synthesis and degradation of ketone bodies
- HMG-CoA <=> Acetyl-CoA + Acetoacetate in the cytosol_0. S 3 hydroxy 3 methylglutaryl CoA acetoacetate lyase acetyl CoA forming (EC 4.1.3.4), encoded by fig|6666666.1000594.peg.183.
- Succinyl-CoA + Acetoacetate <=> Succinate + Acetoacetyl-CoA in the cytosol_0. succinyl CoA acetoacetate CoA transferase (EC 2.8.3.5), encoded by fig|6666666.1000594.peg.109 or fig|6666666.1000594.peg.110.

Toluene degradation
- NAD + (Hydroxymethylphenyl)succinyl-CoA <=> NADH + H+ + Benzoylsuccinyl-CoA in the cytosol_0. (3S)-3-Hydroxyacyl-CoA:NAD+ oxidoreductase (EC 1.1.1.35), encoded by fig|6666666.1000594.peg.1243 or fig|6666666.1000594.peg.1985.
- H2O + NAD + p-Hydroxybenzaldehyde => 4-Hydroxybenzoate + NADH + 2 H+ in the cytosol_0. 4-hydroxybenzaldehyde:NAD+ oxidoreductase (EC 1.2.1.28, 1.2.1.64), encoded by unknown gene.

Cyanoamino acid metabolism
- (Z)-Phenylacetaldehyde oxime <=> H2O + Benzyl cyanide in the cytosol_0. (Z)-phenylacetaldehyde-oxime hydro-lyase (EC 4.99.1.7), encoded by fig|6666666.1000594.peg.1601.

Sulfur metabolism
- 3-phosphoadenylylsulfate + trdrd => Adenosine + H+ + Sulfite + trdox in the cytosol_0. adenosine 3 5 bisphosphate sulfite oxidized thioredoxin oxidoreductase 3 phosphoadenosine 5 phosphosulfate forming (EC 1.8.4.8), encoded by fig|6666666.1000594.peg.2302 and unknown gene.

Biosynthesis of ansamycins
- ribose-5-phosphate + Aminofructose 6-phosphate <=> Sedoheptulose7-phosphate + Iminoerythrose 4-phosphate in the cytosol_0. sedoheptulose 7 phosphate D glyceraldehyde 3 phosphate glycolaldehydetransferase (EC 2.2.1.1), encoded by fig|6666666.1000594.peg.99.

Metabolism of xenobiotics by cytochrome P450
- NADH + H+ + Chloral hydrate <=> H2O + NAD + Trichloroethanol in the cytosol_0. Trichloroethanol:NAD+ oxidoreductase (EC 1.1.1.1), encoded by fig|6666666.1000594.peg.1047 or fig|6666666.1000594.peg.922.

Ascorbate and aldarate metabolism
- Phosphate + H+ + GDP-L-galactose <=> GDP + L-Galactose 1-phosphate in the cytosol_0. rxn07493 (EC 2.7.7.-, 2.7.7.69), encoded by fig|6666666.1000594.peg.844.

Zeatin biosynthesis
- ATP + DMAPP <=> PPi + H+ + Isopentenyl-ATP in the cytosol_0. 2-Isopentenyl-diphosphate:ATP delta2-isopentenyltransferase (EC 2.5.1.-, 2.5.1.112), encoded by fig|6666666.1000594.peg.744.
- ADP + DMAPP <=> PPi + H+ + Isopentenyl-ADP in the cytosol_0. 2-Isopentenyl-diphosphate:ADP delta2-isopentenyltransferase (EC 2.5.1.-, 2.5.1.112), encoded by fig|6666666.1000594.peg.744.

long-chain fatty acid activation
- ATP + CoA + ocdca => PPi + AMP + H+ + strcoa in the cytosol_0. acyl coenzyme A ligase (EC 6.2.1.3), encoded by fig|6666666.1000594.peg.1320 or fig|6666666.1000594.peg.2392 or fig|6666666.1000594.peg.342 or fig|6666666.1000594.peg.1510 or fig|6666666.1000594.peg.901 or fig|6666666.1000594.peg.1900.
- ATP + CoA + Myristic => PPi + AMP + H+ + Myristoyl-CoA in the cytosol_0. acyl coenzyme A ligase (EC 6.2.1.3), encoded by fig|6666666.1000594.peg.1320 or fig|6666666.1000594.peg.2392 or fig|6666666.1000594.peg.342 or fig|6666666.1000594.peg.1510 or fig|6666666.1000594.peg.1900 or fig|6666666.1000594.peg.901.

L-lysine biosynthesis V
- NADPH + H+ + N2-Acetyl-L-aminoadipyl-delta-phosphate => NADP + Phosphate + N2-Acetyl-L-aminoadipate semialdehyde in the cytosol_0. rxn04658 (EC 1.2.1.-), encoded by fig|6666666.1000594.peg.1523.

L-valine degradation I
- FADH2 + Methacrylyl-CoA => FAD + H+ + Isobutyryl-CoA in the cytosol_0. isobutyryl CoA dehydrogenase (EC 1.3.8.-), encoded by fig|6666666.1000594.peg.580.

Sesquiterpenoid and triterpenoid biosynthesis
- Farnesyldiphosphate <=> PPi + H+ + alpha-Farnesene in the cytosol_0. 2E 6E farnesyl diphosphate lyase 3E 6E alpha farnesene forming (EC 4.2.3.46), encoded by fig|6666666.1000594.peg.2014.

Carbon fixation pathways in prokaryotes
- Fumarate + FADH2 => FAD + Succinate + H+ in the cytosol_0. Succinate:(acceptor) oxidoreductase (EC 1.3.99.1), encoded by fig|6666666.1000594.peg.390 or fig|6666666.1000594.peg.391 or (unknown gene and fig|6666666.1000594.peg.392 and fig|6666666.1000594.peg.393).

Atrazine degradation
- H2O + Biuret <=> NH3 + Allophanate in the cytosol_0. biuret amidohydrolase (EC 3.5.1.84), encoded by fig|6666666.1000594.peg.2341 or fig|6666666.1000594.peg.2221.

superpathway of cytosolic glycolysis (plants), pyruvate dehydrogenase and TCA cycle
- NAD + CoA + 2-Oxoglutarate <=> NADH + CO2 + Succinyl-CoA in the cytosol_0. 2 Oxoglutarate dehydrogenase complex (EC 1.2.1.M9, 1.2.4.2, 1.8.1.4), encoded by fig|6666666.1000594.peg.99 or fig|6666666.1000594.peg.99 or fig|6666666.1000594.peg.592.

Drug metabolism - other enzymes
- PRPP + 5-FU <=> PPi + 5-Fluorouridine monophosphate in the cytosol_0. 5 fluorouridine monophosphate diphosphate phospho alpha D ribosyl transferase (EC 2.4.2.10), encoded by fig|6666666.1000594.peg.1411.
- H2O + H+ + 5'-Deoxy-5-fluorocytidine <=> NH3 + Doxifluridine in the cytosol_0. 5'-deoxy-5-fluorocytidine aminohydrolase (EC 3.5.4.5), encoded by fig|6666666.1000594.peg.406.

sedoheptulose bisphosphate bypass
- ATP + Sedoheptulose7-phosphate <=> ADP + H+ + Sedoheptulose in the cytosol_0. ATP:Sedoheptulose 7-phosphate 1-phosphotransferase (EC 2.7.1.11), encoded by fig|6666666.1000594.peg.1535.

L-cysteine degradation III
- HCN + Mercaptopyruvate <=> Pyruvate + H+ + Thiocyanate in the cytosol_0. 3-mercaptopyruvate:cyanide sulfurtransferase (EC 2.8.1.2), encoded by fig|6666666.1000594.peg.650.

pentose phosphate pathway (oxidative branch) I
- NADP + D-glucose-6-phosphate <=> NADPH + H+ + 6-phospho-D-glucono-1-5-lactone in the cytosol_0. D glucose 6 phosphate NADP plus 1 oxidoreductase (EC 1.1.1.363, 1.1.1.49), encoded by fig|6666666.1000594.peg.1484 or fig|6666666.1000594.peg.2147.

2'-deoxymugineic acid phytosiderophore biosynthesis
- 3 S-Adenosyl-L-methionine <=> 4 H+ + 3 5-Methylthioadenosine + Nicotianamine in the cytosol_0. S adenosyl L methionine S adenosyl L methionine 3 amino 3 carboxypropyltransferase (EC 2.5.1.43), encoded by fig|6666666.1000594.peg.2350.

superpathway of pentose and pentitol degradation
- D-Arabinonate <=> H2O + 2-Dehydro-3-deoxy-D-xylonate in the cytosol_0. D-Arabinonate hydro-lyase (EC 4.2.1.5), encoded by fig|6666666.1000594.peg.405.

Lipid A-core biosynthesis (E. coli K-12)
- ADP-L-glycero-D-manno-heptose + kdo2-lipid + 3 H+ => heptosyl-kdo2-lipidA + ADP in the cytosol_0. heptosyltransferase I (LPS core synthesis) (EC 2.4.-.-), encoded by unknown gene.
- heptosyl-kdo2-lipidA + ADP-L-glycero-D-manno-heptose => heptosyl-heptosyl-kdo2-lipidA + ADP in the cytosol_0. heptosyltransferase II (LPS core synthesis) (EC 2.-.-.-), encoded by unknown gene.

superpathway of branched chain amino acid biosynthesis
- NADPH + 2-Aceto-2-hydroxybutanoate + H+ => 2,3-Dihydroxy-3-methylvalerate + NADP in the cytosol_0. ketol-acid reductoisomerase (2-Acetolactate) (EC 1.1.1.86), encoded by unknown gene.

L-lysine biosynthesis I
- L-Aspartate4-semialdehyde + Pyruvate => H+ + 2 H2O + Dihydrodipicolinate in the cytosol_0. L Aspartate 4 semialdehyde hydro lyase adding pyruvate and cyclizing (EC 4.2.1.52), encoded by unknown gene.

superpathway of (Kdo)2-lipid A biosynthesis
- D-Ribulose5-phosphate => D-Arabinose5-phosphate in the cytosol_0. D arabinose 5 phosphate aldose ketose isomerase (EC 5.3.1.13), encoded by unknown gene.